A KEGG organism pathway
Organism: Leptolyngbya sp. PCC 7376 (Prokaryotes > Bacteria > Cyanobacteriota > Picosynechococcus)
The steps and any description are KEGG's general ones. This genome's genes are matched to them by orthology.

Reactions
* L-Glutamate => L-Glutamyl 5-phosphate. ATP + L-Glutamate <=> ADP + L-Glutamyl 5-phosphate (R00239, EC 2.7.2.11). Catalysed by glutamate 5-kinase: Lepto7376_3035.
* L-Glutamyl 5-phosphate => L-Glutamate 5-semialdehyde. L-Glutamate 5-semialdehyde + Orthophosphate + NADP+ <=> L-Glutamyl 5-phosphate + NADPH + H+ (R03313, EC 1.2.1.41). Catalysed by glutamate-5-semialdehyde dehydrogenase: Lepto7376_2639, Lepto7376_4247.

The pathway described above: Carbapenem biosynthesis - Leptolyngbya sp. PCC 7376
KEGG pathway lep00332
Class: Metabolism > Biosynthesis of other secondary metabolites
